AGORA2 Helicobacter pylori Hp P 25d: genome-scale metabolic model of Helicobacter pylori Hp P 25d (version 2.01)
AGORA2 reconstructs the metabolism of human-associated microbes: drafts from KBase/ModelSEED refined with the DEMETER pipeline (Heinken et al. 2023, PMID 36658342).

The model has 1299 reactions, 1351 metabolites and 619 genes. Metabolites by compartment: cytoplasm 1127, extracellular 112, periplasm 112.
Reactions are grouped by the subsystem they have in other AGORA2 strains.

Subsystems (reactions, genes):
- Transport, periplasmatic: 215, 0
- Glycerophospholipid metabolism: 151, 34
- Exchange/demand reaction: 126, 104
- Fatty acid synthesis: 99, 6
- Nucleotide interconversion: 52, 29
- Cell wall biosynthesis: 35, 26
- Lipopolysaccharide biosynthesis: 31, 20
- Folate metabolism: 25, 21
- Arginine and proline metabolism: 24, 32
- Xenobiotics metabolism: 22, 11
- Glycolysis/gluconeogenesis: 20, 19
- Ubiquinone and other terpenoid-quinone biosynthesis: 19, 8
- Peptide metabolism: 18, 2
- Pentose phosphate pathway: 18, 15
- Valine, leucine, and isoleucine metabolism: 15, 8
- Citric acid cycle: 15, 17
- Glycine, serine, alanine, and threonine metabolism: 15, 16
- NAD metabolism: 15, 13
- Terpenoid backbone biosynthesis: 14, 9
- Lysine metabolism: 13, 17
- Tryptophan metabolism: 13, 20
- Methionine and cysteine metabolism: 13, 13
- Flavonoid, isoflavonoid, and polyphenol metabolism: 13, 8
- Vitamin B6 metabolism: 12, 12
- CoA synthesis: 11, 10
- Purine synthesis: 11, 6
- Miscellaneous: 11, 19
- Vitamin B2 metabolism: 11, 11
- Purine catabolism: 10, 12
- Fatty acid oxidation: 10, 7
- Vitamin B12 metabolism: 10, 1
- Aminosugar metabolism: 10, 12
- Alanine and aspartate metabolism: 10, 10
- Phenylalanine metabolism: 10, 12
- Pyruvate metabolism: 9, 17
- Pyrimidine synthesis: 9, 11
- Glutathione metabolism: 8, 5
- Biotin metabolism: 8, 8
- Heme synthesis: 8, 8
- Fructose and mannose metabolism: 8, 10
- Pyrimidine catabolism: 7, 6
- Respiration: 7, 7
- Propanoate metabolism: 7, 10
- Glutamate metabolism: 7, 8
- Thiamine metabolism: 7, 11
- Tyrosine metabolism: 6, 7
- Pentose and glucuronate interconversions: 6, 7
- Sulfur metabolism: 5, 7
- Urea cycle: 5, 8
- Nucleotide sugar metabolism: 4, 2
- Phenylpropanoid biosynthesis: 4, 2
- Drug metabolism: 4, 2
- Galactose metabolism: 4, 9
- Cholesterol metabolism: 4, 3
- O-glycan degradation: 4, 1
- Vitamin A metabolism: 4, 5
- Beta-alanine metabolism: 3, 4
- N-glycan degradation: 3, 3
- Bile acid metabolism: 3, 1
- Methane metabolism: 3, 2
- Inositol phosphate metabolism: 3, 4
- ROS detoxification: 3, 7
- Chlorocyclohexane and chlorobenzene degradation: 2, 1
- Ascorbate and aldarate metabolism: 2, 3
- Zeatin biosynthesis: 2, 2
- Aminobenzoate degradation: 2, 2
- Nucleotide salvage pathway: 2, 3
- Atrazine degradation: 2, 2
- Oxidative phosphorylation: 2, 3
- Squalene and cholesterol synthesis: 2, 3
- tRNA Charging: 2, 3
- Glyoxylate and dicarboxylate metabolism: 2, 1
- Selenoamino acid metabolism: 2, 2
- Histidine metabolism: 2, 3
- Taurine and hypotaurine metabolism: 2, 4
- Histone phosphorylation: 2, 4
- Limonene and pinene degradation: 2, 2
- Unassigned: 2, 1
- Benzoate degradation: 1, 1
- Butanoate metabolism: 1, 1
- Carbon fixation pathways in prokaryotes: 1, 2
- Plant polysaccharide degradation: 1, 1
- Steroid metabolism: 1, 1
- Transport, extracellular: 1, 0
- C5-branched dibasic acid metabolism: 1, 2
- Geraniol degradation: 1, 2
- Tetrahydrobiopterin metabolism: 1, 1
- Sphingolipid metabolism: 1, 2
- Naphthalene degradation: 1, 1
- Cyanoamino acid metabolism: 1, 2
- Starch and sucrose metabolism: 1, 1
- Isoquinoline alkaloid biosynthesis: 1, 1
- Others: 1, 2
- Bile acid synthesis: 1, 2
- Reactions with no subsystem: 1, 0